pyruvate fermentation to (S)-acetoin in an organism or community that the file does not name
Subsystem of akk_GCF_018847015.1 (Zhangjyfree/fast-mic-manuscript), a genome-scale metabolic model of an organism or community that the file does not name. It holds 8 reactions and 3 genes.

1. Acetoin:NAD+ oxidoreductase (rxn01685_c0), EC 1.1.1.303
   NAD + ACTN ⇌ H+ + NADH + DTYL  (cytosol)
   Genes: NZ_CP072018_1_300 or NZ_CP072018_1_894

2. pyruvate:pyruvate acetaldehydetransferase (decarboxylating) (rxn00003_c0), EC 2.2.1.6
   H+ + 2 Pyruvate → CO2 + ALCTT  (cytosol)
   Genes: NZ_CP072018_1_91

3. 2-Acetolactate pyruvate-lyase (carboxylating) (rxn02185_c0), EC 2.2.1.6
   ALCTT + TPP ⇌ Pyruvate + 2-Hydroxyethyl-ThPP  (cytosol)
   Genes: NZ_CP072018_1_91

4. pyruvate:thiamin diphosphate acetaldehydetransferase (decarboxylating) (rxn00011_c0), EC 2.2.1.6
   H+ + Pyruvate + TPP → CO2 + 2-Hydroxyethyl-ThPP  (cytosol)
   Genes: NZ_CP072018_1_894 and NZ_CP072018_1_91

5. (S)-2-Aceto-2-hydroxybutanoate pyruvate-lyase (carboxylating) (rxn03194_c0), EC 2.2.1.6
   2-Hydroxyethyl-ThPP + 2-Oxobutyrate ⇌ TPP + 2-Aceto-2-hydroxybutanoate  (cytosol)
   Genes: NZ_CP072018_1_91

6. (S)-2-Acetolactate pyruvate-lyase (carboxylating) (rxn15491_c0), EC 2.2.1.6
   TPP + (2S)-2-hydroxy-2-methyl-3-oxobutanoate ⇌ Pyruvate + 2-Hydroxyethyl-ThPP  (cytosol)
   Genes: NZ_CP072018_1_91

7. pyruvate:2-oxobutanoate acetaldehydetransferase (decarboxylating) (rxn08043_c0), EC 2.2.1.6
   H+ + Pyruvate + 2-Oxobutyrate → CO2 + 2-Aceto-2-hydroxybutanoate  (cytosol)
   Genes: NZ_CP072018_1_91

8. pyruvate:pyruvate acetaldehydetransferase (decarboxylating) (rxn15021_c0), EC 2.2.1.6
   H+ + 2 Pyruvate → CO2 + (2S)-2-hydroxy-2-methyl-3-oxobutanoate  (cytosol)
   Genes: NZ_CP072018_1_91

Genes: NZ_CP072018_1_91, NZ_CP072018_1_894, NZ_CP072018_1_300